# Biosynthesis of secondary metabolites - Paracoccus methylovorus (part 1 of 3)
KEGG pathway pmeh01110
Organism: Paracoccus methylovorus (Prokaryotes > Bacteria > Alphaproteobacteria > Paracoccus)
Projected from a reference pathway through KEGG orthologs, so not all of it need apply to this organism.
Class: Pathway map

Valine/isoleucine biosynthesis, pyruvate => valine / 2-oxobutanoate => isoleucine (module M00019, complete in this genome)
Step 1: Pyruvate <=> (S)-2-Acetolactate. (S)-2-Acetolactate + CO2 <=> 2 Pyruvate (R00226, EC 2.2.1.6). Catalysed by acetolactate synthase I/II/III large subunit: JWJ88_02310, JWJ88_08060, JWJ88_12765, JWJ88_19430, JWJ88_21235, JWJ88_21585; acetolactate synthase I/III small subunit: ilvN (JWJ88_08065).
Step 2: (S)-2-Acetolactate <=> 3-Hydroxy-3-methyl-2-oxobutanoic acid (R05071, EC 1.1.1.86). Catalysed by ketol-acid reductoisomerase: ilvC (JWJ88_18320).
Step 3: 3-Hydroxy-3-methyl-2-oxobutanoic acid <=> (R)-2,3-Dihydroxy-3-methylbutanoate. (R)-2,3-Dihydroxy-3-methylbutanoate + NADP+ <=> 3-Hydroxy-3-methyl-2-oxobutanoic acid + NADPH + H+ (R04440, EC 1.1.1.86). Catalysed by ketol-acid reductoisomerase: ilvC.
- Alternative to steps 2-3: (S)-2-Acetolactate => (R)-2,3-Dihydroxy-3-methylbutanoate. (R)-2,3-Dihydroxy-3-methylbutanoate + NADP+ <=> (S)-2-Acetolactate + NADPH + H+ (R04439, EC 1.1.1.86). Catalysed by ketol-acid reductoisomerase: ilvC.
Step 4: (R)-2,3-Dihydroxy-3-methylbutanoate <=> 3-Methyl-2-oxobutanoic acid. (R)-2,3-Dihydroxy-3-methylbutanoate <=> 3-Methyl-2-oxobutanoic acid + H2O (R04441, EC 4.2.1.9). Catalysed by dihydroxy-acid dehydratase: ilvD (JWJ88_06555), ilvD (JWJ88_20365).
Step 5: 3-Methyl-2-oxobutanoic acid <=> L-Valine. L-Valine + 2-Oxoglutarate <=> 3-Methyl-2-oxobutanoic acid + L-Glutamate (R01214, EC 2.6.1.42). Catalysed by branched-chain amino acid aminotransferase: JWJ88_00930.
Step 6: New starting compound: 2-Oxobutanoate <=> (S)-2-Aceto-2-hydroxybutanoate. Pyruvate + 2-Oxobutanoate <=> (S)-2-Aceto-2-hydroxybutanoate + CO2 (R08648, EC 2.2.1.6). Catalysed by acetolactate synthase I/II/III large subunit: JWJ88_02310, JWJ88_08060, JWJ88_12765, JWJ88_19430, JWJ88_21235, JWJ88_21585; acetolactate synthase I/III small subunit: ilvN.
Step 7: (S)-2-Aceto-2-hydroxybutanoate <=> (R)-3-Hydroxy-3-methyl-2-oxopentanoate (R05069, EC 1.1.1.86). Catalysed by ketol-acid reductoisomerase: ilvC.
Step 8: (R)-3-Hydroxy-3-methyl-2-oxopentanoate <=> (R)-2,3-Dihydroxy-3-methylpentanoate. (R)-2,3-Dihydroxy-3-methylpentanoate + NADP+ <=> (R)-3-Hydroxy-3-methyl-2-oxopentanoate + NADPH + H+ (R05068, EC 1.1.1.86). Catalysed by ketol-acid reductoisomerase: ilvC.
Step 9: (R)-2,3-Dihydroxy-3-methylpentanoate <=> (S)-3-Methyl-2-oxopentanoic acid. (R)-2,3-Dihydroxy-3-methylpentanoate <=> (S)-3-Methyl-2-oxopentanoic acid + H2O (R05070, EC 4.2.1.9). Catalysed by dihydroxy-acid dehydratase: ilvD.
Step 10: (S)-3-Methyl-2-oxopentanoic acid <=> L-Isoleucine. L-Isoleucine + 2-Oxoglutarate <=> (S)-3-Methyl-2-oxopentanoic acid + L-Glutamate (R02199, EC 2.6.1.42). Catalysed by branched-chain amino acid aminotransferase: JWJ88_00930.

Histidine biosynthesis, PRPP => histidine (module M00026, complete in this genome)
Step 1: 5-Phospho-alpha-D-ribose 1-diphosphate <=> 1-(5-Phospho-D-ribosyl)-ATP. 1-(5-Phospho-D-ribosyl)-ATP + Diphosphate <=> ATP + 5-Phospho-alpha-D-ribose 1-diphosphate (R01071, EC 2.4.2.17). Catalysed by ATP phosphoribosyltransferase: JWJ88_03810; ATP phosphoribosyltransferase regulatory subunit: JWJ88_03805.
Step 2: 1-(5-Phospho-D-ribosyl)-ATP <=> Phosphoribosyl-AMP. 1-(5-Phospho-D-ribosyl)-ATP + H2O <=> Phosphoribosyl-AMP + Diphosphate (R04035, EC 3.6.1.31). Catalysed by phosphoribosyl-ATP pyrophosphohydrolase: JWJ88_03985.
Step 3: Phosphoribosyl-AMP <=> 5-(5-Phospho-D-ribosylaminoformimino)-1-(5-phosphoribosyl)-imidazole-4-carboxamide. Phosphoribosyl-AMP + H2O <=> 5-(5-Phospho-D-ribosylaminoformimino)-1-(5-phosphoribosyl)-imidazole-4-carboxamide (R04037, EC 3.5.4.19). Catalysed by phosphoribosyl-AMP cyclohydrolase: hisI (JWJ88_04930).
Step 4: 5-(5-Phospho-D-ribosylaminoformimino)-1-(5-phosphoribosyl)-imidazole-4-carboxamide <=> N-(5'-Phospho-D-1'-ribulosylformimino)-5-amino-1-(5''-phospho-D-ribosyl)-4-imidazolecarboxamide (R04640, EC 5.3.1.16). Catalysed by phosphoribosylformimino-5-aminoimidazole carboxamide ribotide isomerase: hisA (JWJ88_03995).
Step 5: N-(5'-Phospho-D-1'-ribulosylformimino)-5-amino-1-(5''-phospho-D-ribosyl)-4-imidazolecarboxamide <=> D-erythro-1-(Imidazol-4-yl)glycerol 3-phosphate. N-(5'-Phospho-D-1'-ribulosylformimino)-5-amino-1-(5''-phospho-D-ribosyl)-4-imidazolecarboxamide + L-Glutamine <=> D-erythro-1-(Imidazol-4-yl)glycerol 3-phosphate + 1-(5'-Phosphoribosyl)-5-amino-4-imidazolecarboxamide + L-Glutamate (R04558, EC 4.3.2.10). Catalysed by imidazole glycerol-phosphate synthase subunit HisF: hisF (JWJ88_03990); imidazole glycerol-phosphate synthase subunit HisH: hisH (JWJ88_04005).
Step 6: D-erythro-1-(Imidazol-4-yl)glycerol 3-phosphate <=> 3-(Imidazol-4-yl)-2-oxopropyl phosphate. D-erythro-1-(Imidazol-4-yl)glycerol 3-phosphate <=> 3-(Imidazol-4-yl)-2-oxopropyl phosphate + H2O (R03457, EC 4.2.1.19). Catalysed by imidazoleglycerol-phosphate dehydratase: hisB (JWJ88_04010).
Step 7: 3-(Imidazol-4-yl)-2-oxopropyl phosphate <=> L-Histidinol phosphate. L-Histidinol phosphate + 2-Oxoglutarate <=> 3-(Imidazol-4-yl)-2-oxopropyl phosphate + L-Glutamate (R03243, EC 2.6.1.9). Catalysed by histidinol-phosphate aminotransferase: JWJ88_02405, JWJ88_05310, JWJ88_12370.
Step 8: L-Histidinol phosphate <=> L-Histidinol. L-Histidinol phosphate + H2O <=> L-Histidinol + Orthophosphate (R03013, EC 3.1.3.15). Catalysed by histidinol-phosphatase: hisN (JWJ88_11615).
Step 9: L-Histidinol <=> L-Histidinal. L-Histidinol + NAD+ <=> L-Histidinal + NADH + H+ (R03012, EC 1.1.1.23). Catalysed by histidinol dehydrogenase: hisD (JWJ88_03625).
Step 10: L-Histidinal <=> L-Histidine. L-Histidinal + H2O + NAD+ <=> L-Histidine + NADH + H+ (R01163, EC 1.1.1.23). Catalysed by histidinol dehydrogenase: hisD.

Shikimate pathway, phosphoenolpyruvate + erythrose-4P => chorismate (module M00022, complete in this genome)
Step 1: Phosphoenolpyruvate + D-Erythrose 4-phosphate <=> 2-Dehydro-3-deoxy-D-arabino-heptonate 7-phosphate. Phosphoenolpyruvate + D-Erythrose 4-phosphate + H2O <=> 2-Dehydro-3-deoxy-D-arabino-heptonate 7-phosphate + Orthophosphate (R01826, EC 2.5.1.54). Catalysed by 3-deoxy-7-phosphoheptulonate synthase: JWJ88_04650.
Step 2: 2-Dehydro-3-deoxy-D-arabino-heptonate 7-phosphate <=> 3-Dehydroquinate. 2-Dehydro-3-deoxy-D-arabino-heptonate 7-phosphate <=> 3-Dehydroquinate + Orthophosphate (R03083, EC 4.2.3.4). Catalysed by 3-dehydroquinate synthase: JWJ88_06030.
Step 3: 3-Dehydroquinate <=> 3-Dehydroshikimate. 3-Dehydroquinate <=> 3-Dehydroshikimate + H2O (R03084, EC 4.2.1.10). Catalysed by 3-dehydroquinate dehydratase II: aroQ (JWJ88_10615).
Step 4: 3-Dehydroshikimate <=> Shikimate. Shikimate + NADP+ <=> 3-Dehydroshikimate + NADPH + H+ (R02413, EC 1.1.1.25). Catalysed by shikimate dehydrogenase: JWJ88_10940.
Step 5: Shikimate <=> Shikimate 3-phosphate. ATP + Shikimate <=> ADP + Shikimate 3-phosphate (R02412, EC 2.7.1.71). Catalysed by shikimate kinase: JWJ88_06035.
Step 6: Shikimate 3-phosphate <=> 5-O-(1-Carboxyvinyl)-3-phosphoshikimate. Phosphoenolpyruvate + Shikimate 3-phosphate <=> Orthophosphate + 5-O-(1-Carboxyvinyl)-3-phosphoshikimate (R03460, EC 2.5.1.19). Catalysed by 3-phosphoshikimate 1-carboxyvinyltransferase: aroA (JWJ88_08335).
Step 7: 5-O-(1-Carboxyvinyl)-3-phosphoshikimate <=> Chorismate. 5-O-(1-Carboxyvinyl)-3-phosphoshikimate <=> Chorismate + Orthophosphate (R01714, EC 4.2.3.5). Catalysed by chorismate synthase: aroC (JWJ88_14050).

Tryptophan biosynthesis, chorismate => tryptophan (module M00023, complete in this genome)
Step 1: Chorismate <=> Anthranilate. Chorismate + Ammonia <=> Anthranilate + Pyruvate + H2O (R00985, EC 4.1.3.27). Catalysed by anthranilate synthase component I: JWJ88_07875; anthranilate synthase component II: JWJ88_07890. Alternatively: Chorismate + L-Glutamine <=> Anthranilate + Pyruvate + L-Glutamate (R00986, EC 4.1.3.27). Catalysed by anthranilate synthase component I: JWJ88_07875; anthranilate synthase component II: JWJ88_07890.
Step 2: Anthranilate <=> N-(5-Phospho-D-ribosyl)anthranilate. N-(5-Phospho-D-ribosyl)anthranilate + Diphosphate <=> Anthranilate + 5-Phospho-alpha-D-ribose 1-diphosphate (R01073, EC 2.4.2.18). Catalysed by anthranilate phosphoribosyltransferase: trpD (JWJ88_07895).
Step 3: N-(5-Phospho-D-ribosyl)anthranilate <=> 1-(2-Carboxyphenylamino)-1-deoxy-D-ribulose 5-phosphate (R03509, EC 5.3.1.24). Catalysed by phosphoribosylanthranilate isomerase: JWJ88_18955.
Step 4: 1-(2-Carboxyphenylamino)-1-deoxy-D-ribulose 5-phosphate <=> Indoleglycerol phosphate. 1-(2-Carboxyphenylamino)-1-deoxy-D-ribulose 5-phosphate <=> Indoleglycerol phosphate + CO2 + H2O (R03508, EC 4.1.1.48). Catalysed by indole-3-glycerol phosphate synthase: trpC (JWJ88_07905).
Step 5: Indoleglycerol phosphate <=> L-Tryptophan. L-Serine + Indoleglycerol phosphate <=> L-Tryptophan + D-Glyceraldehyde 3-phosphate + H2O (R02722, EC 4.2.1.20). Catalysed by tryptophan synthase alpha chain: JWJ88_19785; tryptophan synthase beta chain: trpB (JWJ88_19380).

Glyoxylate cycle (module M00012, complete in this genome)
Step 1: Acetyl-CoA + Oxaloacetate <=> Citrate. Citrate + CoA <=> Acetyl-CoA + H2O + Oxaloacetate (R00351, EC 2.3.3.1, 2.3.3.5). Catalysed by citrate synthase: gltA (JWJ88_17030); 2-methylcitrate synthase: prpC (JWJ88_13490).
Step 2: Citrate <=> cis-Aconitate. Citrate <=> cis-Aconitate + H2O (R01325, EC 4.2.1.3). Catalysed by aconitate hydratase: acnA (JWJ88_14200), JWJ88_15310.
Step 3: cis-Aconitate <=> Isocitrate. Isocitrate <=> cis-Aconitate + H2O (R01900, EC 4.2.1.3). Catalysed by aconitate hydratase: acnA, JWJ88_15310.
Step 4: Isocitrate <=> Glyoxylate. Isocitrate <=> Succinate + Glyoxylate (R00479, EC 4.1.3.1). Catalysed by isocitrate/methylisocitrate lyase: JWJ88_12435.
Step 5: Acetyl-CoA + Glyoxylate <=> (S)-Malate. (S)-Malate + CoA <=> Acetyl-CoA + H2O + Glyoxylate (R00472, EC 2.3.3.9). Catalysed by malate synthase: JWJ88_05080, aceB (JWJ88_12430).
Step 6: (S)-Malate <=> Oxaloacetate. (S)-Malate + NAD+ <=> Oxaloacetate + NADH + H+ (R00342, EC 1.1.1.37). Catalysed by malate dehydrogenase: mdh (JWJ88_01985).

Leucine biosynthesis, 2-oxoisovalerate => 2-oxoisocaproate (module M00432, complete in this genome)
Step 1: 3-Methyl-2-oxobutanoic acid + Acetyl-CoA <=> alpha-Isopropylmalate. alpha-Isopropylmalate + CoA <=> Acetyl-CoA + 3-Methyl-2-oxobutanoic acid + H2O (R01213, EC 2.3.3.13). Catalysed by 2-isopropylmalate synthase: JWJ88_05025, JWJ88_05175.
Step 2: alpha-Isopropylmalate <=> (2R,3S)-3-Isopropylmalate. alpha-Isopropylmalate <=> 2-Isopropylmaleate + H2O (R03968, EC 4.2.1.33). Catalysed by 3-isopropylmalate/(R)-2-methylmalate dehydratase large subunit: leuC (JWJ88_01360); 3-isopropylmalate/(R)-2-methylmalate dehydratase small subunit: leuD (JWJ88_01350). Then: (2R,3S)-3-Isopropylmalate <=> 2-Isopropylmaleate + H2O (R04001, EC 4.2.1.33). Catalysed by 3-isopropylmalate/(R)-2-methylmalate dehydratase large subunit: leuC; 3-isopropylmalate/(R)-2-methylmalate dehydratase small subunit: leuD.
Step 3: (2R,3S)-3-Isopropylmalate => 4-Methyl-2-oxopentanoate. (2R,3S)-3-Isopropylmalate + NAD+ <=> (2S)-2-Isopropyl-3-oxosuccinate + NADH + H+ (R04426, EC 1.1.1.85). Catalysed by 3-isopropylmalate dehydrogenase: leuB (JWJ88_09785). Then: 4-Methyl-2-oxopentanoate + CO2 <=> (2S)-2-Isopropyl-3-oxosuccinate (R01652). Non-enzymatic.

dTDP-L-Rha biosynthesis, Glc-1P => dTDP-L-Rha (module M00793, complete in this genome)
Step 1: D-Glucose 1-phosphate <=> dTDP-glucose. dTTP + D-Glucose 1-phosphate <=> Diphosphate + dTDP-glucose (R02328, EC 2.7.7.24). Catalysed by glucose-1-phosphate thymidylyltransferase: rfbA (JWJ88_07005), rfbA (JWJ88_18995).
Step 2: dTDP-glucose <=> dTDP-4-oxo-6-deoxy-D-glucose. dTDP-glucose <=> dTDP-4-oxo-6-deoxy-D-glucose + H2O (R06513, EC 4.2.1.46). Catalysed by dTDP-glucose 4,6-dehydratase: rfbB (JWJ88_07015), rfbB (JWJ88_19005).
Step 3: dTDP-4-oxo-6-deoxy-D-glucose <=> dTDP-4-dehydro-beta-L-rhamnose (R06514, EC 5.1.3.13). Catalysed by dTDP-4-dehydrorhamnose 3,5-epimerase: rfbC (JWJ88_07020), rfbC (JWJ88_19010).
Step 4: dTDP-4-dehydro-beta-L-rhamnose <=> dTDP-L-rhamnose. dTDP-L-rhamnose + NADP+ <=> dTDP-4-dehydro-beta-L-rhamnose + NADPH + H+ (R02777, EC 1.1.1.133). Catalysed by dTDP-4-dehydrorhamnose reductase: rfbD (JWJ88_07010), rfbD (JWJ88_19000).

Cysteine biosynthesis, serine => cysteine (module M00021, complete in this genome)
Step 1: L-Serine <=> O-Acetyl-L-serine. L-Serine + Acetyl-CoA <=> O-Acetyl-L-serine + CoA (R00586, EC 2.3.1.30). Catalysed by serine O-acetyltransferase: JWJ88_05980, cysE (JWJ88_13255).
Step 2: O-Acetyl-L-serine + Hydrogen sulfide <=> L-Cysteine. O-Acetyl-L-serine + Hydrogen sulfide <=> L-Cysteine + Acetate (R00897, EC 2.5.1.47). Catalysed by cysteine synthase: JWJ88_03080.

Photorespiration (module M00532, partly present)
Step 1: D-Ribulose 1,5-bisphosphate <=> 2-Phosphoglycolate + 3-Phospho-D-glycerate. D-Ribulose 1,5-bisphosphate + Oxygen <=> 3-Phospho-D-glycerate + 2-Phosphoglycolate (R03140, EC 4.1.1.39). Catalysed by ribulose-bisphosphate carboxylase large chain: JWJ88_17735; ribulose-bisphosphate carboxylase small chain: JWJ88_17740.
Step 2: 2-Phosphoglycolate <=> Glycolate. 2-Phosphoglycolate + H2O <=> Glycolate + Orthophosphate (R01334, EC 3.1.3.18). Catalysed by phosphoglycolate phosphatase: JWJ88_02235, JWJ88_02970, gph (JWJ88_05210).
Step 3: Glycolate + Oxygen <=> Glyoxylate + Hydrogen peroxide (R00475, EC 1.1.3.15). Catalysed by glycolate dehydrogenase FAD-linked subunit: JWJ88_16100; glycolate dehydrogenase FAD-binding subunit: JWJ88_16105; glycolate dehydrogenase iron-sulfur subunit: glcF (JWJ88_16110).
Step 4: Hydrogen peroxide <=> Oxygen. 2 Hydrogen peroxide <=> Oxygen + 2 H2O (R00009, EC 1.11.1.6). Catalysed by catalase: JWJ88_05750.
Step 5: From the product of step 3: Glyoxylate + L-Glutamate <=> 2-Oxoglutarate + Glycine. Glycine + 2-Oxoglutarate <=> Glyoxylate + L-Glutamate (R00372, EC 2.6.1.44, 2.6.1.-). Catalysed by alanine-glyoxylate transaminase / serine-glyoxylate transaminase / serine-pyruvate transaminase: JWJ88_04585; 2-aminoadipate transaminase: JWJ88_16180.
- Alternative to step 5: Glyoxylate => Glycine. L-Alanine + Glyoxylate <=> Pyruvate + Glycine (R00369, EC 2.6.1.44, 2.6.1.-). Catalysed by alanine-glyoxylate transaminase / serine-glyoxylate transaminase / serine-pyruvate transaminase: JWJ88_04585; 2-aminoadipate transaminase: JWJ88_16180.
Step 6: Glycine <=> L-Serine. 5,10-Methylenetetrahydrofolate + Glycine + H2O <=> Tetrahydrofolate + L-Serine (R00945, EC 2.1.2.1). Catalysed by glycine hydroxymethyltransferase: JWJ88_03350.
Step 7: L-Serine + Glyoxylate <=> Hydroxypyruvate + Glycine (R00588, EC 2.6.1.45). Catalysed by alanine-glyoxylate transaminase / serine-glyoxylate transaminase / serine-pyruvate transaminase: JWJ88_04585.
Step 8: Hydroxypyruvate <=> D-Glycerate. D-Glycerate + NAD+ <=> Hydroxypyruvate + NADH + H+ (R01388, EC 1.1.1.26, 1.1.1.81). Catalysed by glyoxylate reductase: JWJ88_03715; glyoxylate/hydroxypyruvate reductase: JWJ88_05140. Alternatively: D-Glycerate + NADP+ <=> Hydroxypyruvate + NADPH + H+ (R01392, EC 1.1.1.79, 1.1.1.81). Catalysed by glyoxylate/hydroxypyruvate reductase: JWJ88_05140.
Step 9: D-Glycerate <=> 3-Phospho-D-glycerate. Reaction R01514. No gene is listed for this step.
Step 10: From the product of step 7: Glycine <=> Ammonia. Glycine + Tetrahydrofolate + NAD+ <=> 5,10-Methylenetetrahydrofolate + Ammonia + CO2 + NADH + H+ (R01221, EC 1.4.1.27). Catalysed by glycine cleavage system P protein (glycine dehydrogenase): gcvP (JWJ88_09150); dihydrolipoyl dehydrogenase: lpdA (JWJ88_01940), lpdA (JWJ88_02205), lpdA (JWJ88_11945); glycine cleavage system T protein (aminomethyltransferase): gcvT (JWJ88_09160); glycine cleavage system H protein: gcvH (JWJ88_09155).

Riboflavin biosynthesis, plants and bacteria, GTP => riboflavin/FMN/FAD (module M00125, partly present)
Step 1: GTP <=> 2,5-Diamino-6-(5-phospho-D-ribosylamino)pyrimidin-4(3H)-one. GTP + 4 H2O <=> Formate + 2,5-Diamino-6-(5-phospho-D-ribosylamino)pyrimidin-4(3H)-one + 2 Orthophosphate (R00425, EC 3.5.4.25). Catalysed by GTP cyclohydrolase II: ribA (JWJ88_09295); 3,4-dihydroxy 2-butanone 4-phosphate synthase / GTP cyclohydrolase II: ribB (JWJ88_05410).
Step 2: 2,5-Diamino-6-(5-phospho-D-ribosylamino)pyrimidin-4(3H)-one <=> 5-Amino-6-(5'-phosphoribosylamino)uracil. 2,5-Diamino-6-(5-phospho-D-ribosylamino)pyrimidin-4(3H)-one + H2O <=> 5-Amino-6-(5'-phosphoribosylamino)uracil + Ammonia (R03459, EC 3.5.4.26). Catalysed by diaminohydroxyphosphoribosylaminopyrimidine deaminase / 5-amino-6-(5-phosphoribosylamino)uracil reductase: ribD (JWJ88_05440).
Step 3: 5-Amino-6-(5'-phosphoribosylamino)uracil <=> 5-Amino-6-(5'-phospho-D-ribitylamino)uracil. 5-Amino-6-(5'-phospho-D-ribitylamino)uracil + NADP+ <=> 5-Amino-6-(5'-phosphoribosylamino)uracil + NADPH + H+ (R03458, EC 1.1.1.193). Catalysed by diaminohydroxyphosphoribosylaminopyrimidine deaminase / 5-amino-6-(5-phosphoribosylamino)uracil reductase: ribD.
Step 4: 5-Amino-6-(5'-phospho-D-ribitylamino)uracil <=> 5-Amino-6-(1-D-ribitylamino)uracil. Reaction R07280. No gene is listed for this step.
Step 5: New starting compound: D-Ribulose 5-phosphate <=> L-3,4-Dihydroxybutan-2-one 4-phosphate. D-Ribulose 5-phosphate <=> L-3,4-Dihydroxybutan-2-one 4-phosphate + Formate (R07281, EC 4.1.99.12). Catalysed by 3,4-dihydroxy 2-butanone 4-phosphate synthase / GTP cyclohydrolase II: ribB.
Step 6: 5-Amino-6-(1-D-ribitylamino)uracil + L-3,4-Dihydroxybutan-2-one 4-phosphate <=> 6,7-Dimethyl-8-(D-ribityl)lumazine. 5-Amino-6-(1-D-ribitylamino)uracil + L-3,4-Dihydroxybutan-2-one 4-phosphate <=> 6,7-Dimethyl-8-(D-ribityl)lumazine + 2 H2O + Orthophosphate (R04457, EC 2.5.1.78). Catalysed by 6,7-dimethyl-8-ribityllumazine synthase: JWJ88_05405.
Step 7: 6,7-Dimethyl-8-(D-ribityl)lumazine <=> Riboflavin. 2 6,7-Dimethyl-8-(D-ribityl)lumazine <=> Riboflavin + 5-Amino-6-(1-D-ribitylamino)uracil (R00066, EC 2.5.1.9). Catalysed by riboflavin synthase: JWJ88_05420.
Step 8: Riboflavin <=> FMN. ATP + Riboflavin <=> ADP + FMN (R00549, EC 2.7.1.26). Catalysed by riboflavin kinase / FMN adenylyltransferase: JWJ88_16755.
Step 9: FMN <=> FAD. ATP + FMN <=> Diphosphate + FAD (R00161, EC 2.7.7.2). Catalysed by riboflavin kinase / FMN adenylyltransferase: JWJ88_16755.

Heme biosynthesis, plants and bacteria, glutamate => heme (module M00121, partly present)
Step 1: L-Glutamate <=> L-Glutamyl-tRNA(Glu). tRNA(Glu) + L-Glutamate + ATP <=> L-Glutamyl-tRNA(Glu) + Diphosphate + AMP (R05578, EC 6.1.1.17). Catalysed by glutamyl-tRNA synthetase: JWJ88_07665, JWJ88_17035.
Step 2: L-Glutamyl-tRNA(Glu) <=> (S)-4-Amino-5-oxopentanoate. Reaction R04109. No gene is listed for this step.
Step 3: (S)-4-Amino-5-oxopentanoate <=> 5-Aminolevulinate. Reaction R02272. No gene is listed for this step.
Step 4: 5-Aminolevulinate <=> Porphobilinogen. 2 5-Aminolevulinate <=> Porphobilinogen + 2 H2O (R00036, EC 4.2.1.24). Catalysed by porphobilinogen synthase: hemB (JWJ88_14335).
Step 5: Porphobilinogen <=> Hydroxymethylbilane. 4 Porphobilinogen + H2O <=> Hydroxymethylbilane + 4 Ammonia (R00084, EC 2.5.1.61). Catalysed by hydroxymethylbilane synthase: hemC (JWJ88_16620).
Step 6: Hydroxymethylbilane <=> Uroporphyrinogen III. Hydroxymethylbilane <=> Uroporphyrinogen III + H2O (R03165, EC 4.2.1.75). Catalysed by uroporphyrinogen-III synthase: JWJ88_06615.
Step 7: Uroporphyrinogen III <=> Coproporphyrinogen III. Uroporphyrinogen III <=> Coproporphyrinogen III + 4 CO2 (R03197, EC 4.1.1.37). Catalysed by uroporphyrinogen decarboxylase: JWJ88_16615.
Step 8: Coproporphyrinogen III <=> Protoporphyrinogen IX. Coproporphyrinogen III + Oxygen <=> Protoporphyrinogen IX + 2 CO2 + 2 H2O (R03220, EC 1.3.3.3). Catalysed by coproporphyrinogen III oxidase: hemF (JWJ88_18280). Alternatively: Coproporphyrinogen III + 2 S-Adenosyl-L-methionine <=> Protoporphyrinogen IX + 2 CO2 + 2 L-Methionine + 2 5'-Deoxyadenosine (R06895, EC 1.3.98.3). Catalysed by oxygen-independent coproporphyrinogen III oxidase: hemN (JWJ88_04170).
Step 9: Protoporphyrinogen IX => Protoporphyrin. Protoporphyrinogen IX + 3 Acceptor <=> Protoporphyrin + 3 Reduced acceptor (R12605, EC 1.3.99.-). Catalysed by protoporphyrinogen IX oxidase: JWJ88_10835.
Step 10: Protoporphyrin <=> Heme. Protoporphyrin + Fe2+ <=> Heme + 2 H+ (R00310, EC 4.98.1.1). Catalysed by protoporphyrin/coproporphyrin ferrochelatase: JWJ88_01040.

C5 isoprenoid biosynthesis, non-mevalonate pathway (module M00096, partly present)
Step 1: D-Glyceraldehyde 3-phosphate + Pyruvate <=> 1-Deoxy-D-xylulose 5-phosphate. Pyruvate + D-Glyceraldehyde 3-phosphate <=> 1-Deoxy-D-xylulose 5-phosphate + CO2 (R05636, EC 2.2.1.7). Catalysed by 1-deoxy-D-xylulose-5-phosphate synthase: JWJ88_09985.
Step 2: 1-Deoxy-D-xylulose 5-phosphate <=> 2-C-Methyl-D-erythritol 4-phosphate. 2-C-Methyl-D-erythritol 4-phosphate + NADP+ <=> 1-Deoxy-D-xylulose 5-phosphate + NADPH + H+ (R05688, EC 1.1.1.267). Catalysed by 1-deoxy-D-xylulose-5-phosphate reductoisomerase: JWJ88_06325.
Step 3: 2-C-Methyl-D-erythritol 4-phosphate <=> 4-(Cytidine 5'-diphospho)-2-C-methyl-D-erythritol. 2-C-Methyl-D-erythritol 4-phosphate + CTP <=> 4-(Cytidine 5'-diphospho)-2-C-methyl-D-erythritol + Diphosphate (R05633, EC 2.7.7.60). Catalysed by 2-C-methyl-D-erythritol 4-phosphate cytidylyltransferase / 2-C-methyl-D-erythritol 2,4-cyclodiphosphate synthase: JWJ88_16780.
Step 4: 4-(Cytidine 5'-diphospho)-2-C-methyl-D-erythritol <=> 2-Phospho-4-(cytidine 5'-diphospho)-2-C-methyl-D-erythritol. 4-(Cytidine 5'-diphospho)-2-C-methyl-D-erythritol + ATP <=> 2-Phospho-4-(cytidine 5'-diphospho)-2-C-methyl-D-erythritol + ADP (R05634, EC 2.7.1.148). Catalysed by 4-diphosphocytidyl-2-C-methyl-D-erythritol kinase: JWJ88_09870.
Step 5: 2-Phospho-4-(cytidine 5'-diphospho)-2-C-methyl-D-erythritol <=> 2-C-Methyl-D-erythritol 2,4-cyclodiphosphate. 2-Phospho-4-(cytidine 5'-diphospho)-2-C-methyl-D-erythritol <=> 2-C-Methyl-D-erythritol 2,4-cyclodiphosphate + CMP (R05637, EC 4.6.1.12). Catalysed by 2-C-methyl-D-erythritol 4-phosphate cytidylyltransferase / 2-C-methyl-D-erythritol 2,4-cyclodiphosphate synthase: JWJ88_16780.
Step 6: 2-C-Methyl-D-erythritol 2,4-cyclodiphosphate <=> 1-Hydroxy-2-methyl-2-butenyl 4-diphosphate. 2-C-Methyl-D-erythritol 2,4-cyclodiphosphate + 2 Reduced ferredoxin <=> 1-Hydroxy-2-methyl-2-butenyl 4-diphosphate + H2O + 2 Oxidized ferredoxin (R08689, EC 1.17.7.1). Catalysed by (E)-4-hydroxy-3-methylbut-2-enyl-diphosphate synthase: ispG (JWJ88_04320). Alternatively: 1-Hydroxy-2-methyl-2-butenyl 4-diphosphate + H2O + Oxidized flavodoxin <=> 2-C-Methyl-D-erythritol 2,4-cyclodiphosphate + Reduced flavodoxin (R10859, EC 1.17.7.3). Catalysed by (E)-4-hydroxy-3-methylbut-2-enyl-diphosphate synthase: ispG.
Step 7: 1-Hydroxy-2-methyl-2-butenyl 4-diphosphate <=> Isopentenyl diphosphate. 1-Hydroxy-2-methyl-2-butenyl 4-diphosphate + 2 Reduced ferredoxin + 2 H+ <=> Isopentenyl diphosphate + 2 Oxidized ferredoxin + H2O (R05884, EC 1.17.7.4). Catalysed by 4-hydroxy-3-methylbut-2-en-1-yl diphosphate reductase: ispH (JWJ88_16575).
Step 8: Isopentenyl diphosphate <=> Dimethylallyl diphosphate. Reaction R01123. No gene is listed for this step.

Lysine biosynthesis, DAP aminotransferase pathway, aspartate => lysine (module M00527, partly present)
Step 1: L-Aspartate <=> 4-Phospho-L-aspartate. ATP + L-Aspartate <=> ADP + 4-Phospho-L-aspartate (R00480, EC 2.7.2.4). Catalysed by aspartate kinase: JWJ88_07820.
Step 2: 4-Phospho-L-aspartate <=> L-Aspartate 4-semialdehyde. L-Aspartate 4-semialdehyde + Orthophosphate + NADP+ <=> 4-Phospho-L-aspartate + NADPH + H+ (R02291, EC 1.2.1.11). Catalysed by aspartate-semialdehyde dehydrogenase: JWJ88_00180.
Step 3: L-Aspartate 4-semialdehyde <=> (2S,4S)-4-Hydroxy-2,3,4,5-tetrahydrodipicolinate. L-Aspartate 4-semialdehyde + Pyruvate <=> (2S,4S)-4-Hydroxy-2,3,4,5-tetrahydrodipicolinate + H2O (R10147, EC 4.3.3.7). Catalysed by 4-hydroxy-tetrahydrodipicolinate synthase: JWJ88_02565, JWJ88_20660.
Step 4: (2S,4S)-4-Hydroxy-2,3,4,5-tetrahydrodipicolinate <=> 2,3,4,5-Tetrahydrodipicolinate. 2,3,4,5-Tetrahydrodipicolinate + NAD+ + H2O <=> (2S,4S)-4-Hydroxy-2,3,4,5-tetrahydrodipicolinate + NADH + H+ (R04198, EC 1.17.1.8). Catalysed by 4-hydroxy-tetrahydrodipicolinate reductase: JWJ88_00065. Alternatively: 2,3,4,5-Tetrahydrodipicolinate + NADP+ + H2O <=> (2S,4S)-4-Hydroxy-2,3,4,5-tetrahydrodipicolinate + NADPH + H+ (R04199, EC 1.17.1.8). Catalysed by 4-hydroxy-tetrahydrodipicolinate reductase: JWJ88_00065.
Step 5: 2,3,4,5-Tetrahydrodipicolinate <=> LL-2,6-Diaminoheptanedioate. Reaction R07613. No gene is listed for this step.
Step 6: LL-2,6-Diaminoheptanedioate <=> meso-2,6-Diaminoheptanedioate (R02735, EC 5.1.1.7). Catalysed by diaminopimelate epimerase: JWJ88_10010.
Step 7: meso-2,6-Diaminoheptanedioate <=> L-Lysine. meso-2,6-Diaminoheptanedioate <=> L-Lysine + CO2 (R00451, EC 4.1.1.20). Catalysed by diaminopimelate decarboxylase: JWJ88_05995, lysA (JWJ88_06715).

Ubiquinone biosynthesis, O2-independent, prokaryotes, chorismate (+ polyprenyl-PP) => ubiquinol (module M00989, partly present)
Step 1: Chorismate <=> 4-Hydroxybenzoate. Reaction R01302. No gene is listed for this step.
Step 2: 4-Hydroxybenzoate + all-trans-Polyprenyl diphosphate <=> 4-Hydroxy-3-polyprenylbenzoate. all-trans-Polyprenyl diphosphate + 4-Hydroxybenzoate <=> 4-Hydroxy-3-polyprenylbenzoate + Diphosphate (R05000, EC 2.5.1.39). Catalysed by 4-hydroxybenzoate polyprenyltransferase: JWJ88_02275.
Step 3: 4-Hydroxy-3-polyprenylbenzoate <=> 2-Polyprenylphenol. 2-Polyprenylphenol + CO2 <=> 4-Hydroxy-3-polyprenylbenzoate (R04985, EC 4.1.1.98). Catalysed by 4-hydroxy-3-polyprenylbenzoate decarboxylase: JWJ88_16365; flavin prenyltransferase: JWJ88_16370, JWJ88_19410, JWJ88_21155.
Step 4: 2-Polyprenylphenol <=> 2-Polyprenyl-6-hydroxyphenol. 2-Polyprenylphenol + Prephenate + Acceptor <=> 2-Polyprenyl-6-hydroxyphenol + Phenylpyruvate + CO2 + Reduced acceptor (R13439, EC 1.97.1.15). Catalysed by 2-(all-trans-polyprenyl)phenol 6-hydroxylase (prephenate) UbiU: JWJ88_16355; 2-(all-trans-polyprenyl)phenol 6-hydroxylase (prephenate) UbiV: JWJ88_16350.
Step 5: 2-Polyprenyl-6-hydroxyphenol <=> 2-Polyprenyl-6-methoxyphenol. 2-Polyprenyl-6-hydroxyphenol + S-Adenosyl-L-methionine <=> 2-Polyprenyl-6-methoxyphenol + S-Adenosyl-L-homocysteine (R08769, EC 2.1.1.222). Catalysed by 2-polyprenyl-6-hydroxyphenyl methylase / 3-demethylubiquinone-9 3-methyltransferase: ubiG (JWJ88_01010).
